# alpha-Linolenic acid metabolism - Acinetobacter baumannii AB0057
KEGG pathway abn00592
Organism: Acinetobacter baumannii AB0057 (Prokaryotes > Bacteria > other Gammaproteobacteria > Acinetobacter)
The steps and any description are KEGG's general ones. This genome's genes are matched to them by orthology.
Class: Metabolism > Lipid metabolism

Reactions
3-Oxo-OPC8-CoA => OPC6-CoA. OPC6-CoA + Acetyl-CoA <=> CoA + 3-Oxo-OPC8-CoA (R07891, EC 2.3.1.16). Catalysed by acetyl-CoA acyltransferase: fadA (AB57_0386).
3-Oxo-OPC6-CoA => OPC4-CoA. OPC4-CoA + Acetyl-CoA <=> CoA + 3-Oxo-OPC6-CoA (R07895, EC 2.3.1.16). Catalysed by acetyl-CoA acyltransferase: fadA.
3-Oxo-OPC4-CoA => (+)-7-Isojasmonic acid CoA. (+)-7-Isojasmonic acid CoA + Acetyl-CoA <=> CoA + 3-Oxo-OPC4-CoA (R07899, EC 2.3.1.16). Catalysed by acetyl-CoA acyltransferase: fadA.
Phosphatidylcholine => (9Z,12Z,15Z)-Octadecatrienoic acid. Phosphatidylcholine + H2O <=> 1-Acyl-sn-glycero-3-phosphocholine + (9Z,12Z,15Z)-Octadecatrienoic acid (R07859, EC 3.1.1.4). Catalysed by phospholipase A1/A2: AB57_2255.
Phosphatidylcholine => (9Z,12Z,15Z)-Octadecatrienoic acid. Phosphatidylcholine + H2O <=> 2-Acyl-sn-glycero-3-phosphocholine + (9Z,12Z,15Z)-Octadecatrienoic acid (R07860, EC 3.1.1.32). Catalysed by phospholipase A1/A2: AB57_2255.
